Heme synthesis in Streptococcus pneumoniae SPNA45
Subsystem of AGORA2 Streptococcus pneumoniae SPNA45, a genome-scale metabolic model of Streptococcus pneumoniae SPNA45, version 2.01. It holds 7 reactions and 1 gene.

reaction | equation | compartment | EC | gene rule | PMID
Ferrochelatase, Cytosol | Fe2+ + Protoporphyrin → 2 H+ + Protoheme | cytosol | - | - | -
glutamate-1-semialdehyde aminotransferase | L-Glutamate 1-semialdehyde ⇌ 5-Amino-4-oxopentanoate | cytosol | 5.4.3.8 | - | -
Porphobilinogen Synthase | 2 5-Amino-4-oxopentanoate → 2 H2O + H+ + Porphobilinogen | cytosol | 4.2.1.24 | - | -
Hydroxymethylbilane Synthase | H2O + 4 Porphobilinogen → Hydroxymethylbilane + 4 Ammonium | cytosol | 2.5.1.61, 4.3.1.8 | - | -
Uroporphyrinogen-Iii Synthase | Hydroxymethylbilane → H2O + Uroporphyrinogen III | cytosol | 4.2.1.75 | - | -
Uroporphyrinogen Decarboxylase (Uroporphyrinogen Iii) | 4 H+ + Uroporphyrinogen III → 4 CO2 + Coproporphyrinogen III | cytosol | 4.1.1.37 | - | -
Coproporphyrinogen Oxidase (O2 Required) | Coproporphyrinogen III + 2 H+ + O2 → 2 CO2 + 2 H2O + Protoporphyrinogen IX | cytosol | 1.3.3.3 | SPNA45_RS04555 | -